One subsystem of 119857.297 (emmamglass/PATHGENN), a genome-scale metabolic model of Francisella tularensis subsp. holarctica: 3 reactions and 5 genes.
The model file names no subsystems; reactions are grouped by the subsystem or pathway that their identifiers have in BiGG, VMH, KEGG or MetaCyc, so a group may be only a fragment of its pathway.
The model names genes by KEGG entries, such as ftn:FTN_0127. These are probably homologs, not this organism's own genes.

- 5-Oxopentanoate + H2O + NAD ⇌ Glutarate + NADH + 2 H+ in the cytosol. glutarate-semialdehyde:NAD+ oxidoreductase (EC 1.2.1.20), encoded by ftn:FTN_0127 or ftd:AS84_587 or ftq:RO31_2086.
- L-Lysine + H+ → Cadaverine + CO2 in the cytosol. Lysine Decarboxylase (EC 4.1.1.18), encoded by fth:FTH_0474.
- L-Lysine ⇌ L-beta-Lysine in the cytosol. L-Lysine 2,3-aminomutase (EC 5.4.3.2), encoded by pbs:Plabr_0677.

Subsystem: Lysine degradation